# Nucleotide excision repair - Weissella ceti WS105
KEGG pathway wci03420
Organism: Weissella ceti WS105 (Prokaryotes > Bacteria > Bacilli > Weissella)
Genes are placed on KEGG's reference pathway by orthology. The organism may not use every step.
Class: Genetic Information Processing > Replication and repair

## Genes
- WS105_0237: Transcription-repair-coupling factor [K03723; EC 5.6.2.4]
- WS105_1097: UvrABC system protein
- WS105_0594: UvrABC system protein
- WS105_0388: UvrABC system protein
